One subsystem of iSynCJ816 (knicos/GEM), a genome-scale metabolic model of Synechocystis sp. PCC 6803: 9 reactions and 8 genes.

- NAD+ + NADPH -> NADH + NADP+ in the cytosol. NAD transhydrogenase (EC 1.6.1.2), encoded by slr1239 and slr1434.
- L-Aspartate + Oxygen -> H+ + Hydrogen peroxide + Iminoaspartate in the cytosol. L-aspartate oxidase (EC 1.4.3.16), encoded by sll0631.
- Glycerone phosphate + Iminoaspartate -> 2 H2O + Orthophosphate + Quinolinate in the cytosol. quinolinate synthase (EC 2.5.1.72), encoded by sll0622.
- 2 H+ + 5-Phospho-alpha-D-ribose 1-diphosphate + Quinolinate -> CO2 + Nicotinate D-ribonucleotide + Diphosphate in the cytosol. nicotinate-nucleotide diphosphorylase (carboxylating) (EC 2.4.2.19), encoded by slr0936.
- ATP + H+ + Nicotinate D-ribonucleotide <-> Deamino-NAD+ + Diphosphate in the cytosol. nicotinate-nucleotide adenylyltransferase reversible (EC 2.7.7.18), encoded by sll1916 or slr0787.
- Nicotinate D-ribonucleotide + Diphosphate <-> H+ + Nicotinate + 5-Phospho-alpha-D-ribose 1-diphosphate in the cytosol. nicotinamide phosphoribosyltransferase (EC 2.4.2.11), encoded by slr0788.
- H+ + 5-Phospho-alpha-D-ribose 1-diphosphate + Nicotinamide -> Diphosphate + NMN in the cytosol. NMN synthetase (EC 2.4.2.12), encoded by slr0788.
- ATP + H+ + NMN -> NAD+ + Diphosphate in the cytosol. nicotinamide-nucleotide adenylyltransferase (EC 2.7.7.1), encoded by slr0787.
- H2O + NAD+ -> ADP-ribose + H+ + Nicotinamide in the cytosol. NAD nucleosidase (EC 3.2.2.5), no gene assigned.

Subsystem: Nicotinate and nicotinamide metabolism